EMBL GEMs Plesiomonas shigelloides NCTC10360: Cysteine Metabolism
Organism: Plesiomonas shigelloides NCTC10360
12 reactions and 27 genes.
The model file names no subsystems; reactions are grouped by the subsystem or pathway that their identifiers have in BiGG, VMH, KEGG or MetaCyc, so a group may be only a fragment of its pathway.

- Cys-Gly + H2O -> L-Cysteine + Glycine in the cytosol. Alanyl aminopeptidase (cys-gly) (EC 3.4.13.18), encoded by LPH35_RS08565 [WP_010862437_1] or pepA [WP_010862522_1] or WP_064977954.1 or WP_064978075.1 or WP_064978415.1.
- L-Cysteine + H2O -> Hydrogen sulfide + Ammonium + Pyruvate in the cytosol. Cysteine Desulfhydrase (EC 4.4.1.8), encoded by WP_064977414.1.
- O-Acetyl-L-serine + Hydrogen sulfide -> Acetate + L-Cysteine + H+ in the cytosol. Cysteine synthase (EC 2.5.1.65), encoded by cysK [WP_010862333_1] or LPH35_RS00500 [WP_039045649_1].
- L-Cysteine -> L-Alanine + Sulfur in the cytosol. Cysteine desulfurase, encoded by LPH35_RS08565 [WP_010862437_1].
- ATP + GTP + H2O + Sulfate -> Adenosine 5'-phosphosulfate + GDP + Phosphate + Diphosphate in the cytosol. Sulfate adenyltransferase (EC 2.7.7.4), encoded by WP_064977134.1 or (cysD [WP_010864740_1] and WP_064978234.1).
- Adenosine 5'-phosphosulfate + ATP -> ADP + H+ + 3'-Phosphoadenylyl sulfate in the cytosol. Adenylyl-sulfate kinase (EC 2.7.1.25), encoded by WP_064977476.1 or WP_082935565.1.
- 3'-Phosphoadenylyl sulfate + Reduced thioredoxin -> 2 H+ + Adenosine 3',5'-bisphosphate + Sulfite + Oxidized thioredoxin in the cytosol. Phosphoadenylyl-sulfate reductase (thioredoxin) (EC 1.8.4.8), encoded by trxA [WP_010863059_1] or WP_064977254.1 or WP_064978521.1 or (trxA [WP_010863059_1] and WP_064978521.1) or (WP_064977254.1 and WP_064978521.1).
- H2O + Adenosine 3',5'-bisphosphate -> AMP + Phosphate in the cytosol. 3',5'-bisphosphate nucleotidase (EC 3.1.3.7), encoded by cysQ [WP_039045975_1] or WP_064978233.1.
- 5 H+ + 3 NADPH + Sulfite -> 3 H2O + Hydrogen sulfide + 3 NADP+ in the cytosol. Sulfite reductase  NADPH2 (EC 1.8.1.2), encoded by WP_064978372.1 or (WP_064978238.1 and WP_064978239.1).
- Glutaredoxin (reduced) + 3'-Phosphoadenylyl sulfate -> Glutaredoxin (oxidized) + 2 H+ + Adenosine 3',5'-bisphosphate + Sulfite in the cytosol. Phosphoadenylyl-sulfate reductase (glutaredoxin) (EC 1.8.4.8), encoded by WP_010863828.1 or LPH35_RS01150 [WP_010864201_1] or WP_039046067.1 or WP_064978521.1 or (WP_010863828.1 and WP_064978521.1) or (LPH35_RS01150 [WP_010864201_1] and WP_064978521.1) or (LPH35_RS04435 [WP_010864846_1] and WP_064978521.1) or (WP_039046067.1 and WP_064978521.1).
- Acetyl-CoA + L-Serine <-> O-Acetyl-L-serine + CoA in the cytosol. Serine O-acetyltransferase (EC 2.3.1.30), encoded by WP_064978286.1.
- O-Acetyl-L-serine + Thiosulfate -> Acetate + S-Sulfo-L-cysteine in the cytosol. O-acetyl-L-serine sulfhydrylase (EC 2.5.1.47), encoded by WP_064977402.1.

Genes: WP_064977476.1, WP_082935565.1, LPH35_RS08565, pepA, WP_064977954.1, WP_064978075.1, WP_064978415.1, cysQ, WP_064978233.1, WP_064977414.1, cysK, LPH35_RS00500, trxA, WP_064977254.1, WP_064978521.1, WP_010863828.1, LPH35_RS01150, WP_039046067.1, LPH35_RS04435, WP_064977134.1, cysD, WP_064978234.1, WP_064978286.1, WP_064977402.1, WP_064978372.1, WP_064978238.1, WP_064978239.1